One subsystem of The Consensus Genome-Scale Metabolic Model of Yeast (hongzhonglu/digital_cell_course), a genome-scale metabolic model of Saccharomyces cerevisiae S288C: 54 reactions and 33 genes.

1. 3',5'-cyclic-nucleotide phosphodiesterase, EC 3.1.4.17, 3.1.4.53
   3',5'-cyclic AMP + H2O -> AMP + H+  (cytoplasm)
   Genes: PDE1 or PDE2

2. adenosine monophosphate deaminase, EC 3.5.4.6
   AMP + H+ + H2O -> ammonium + IMP  (cytoplasm)
   Genes: AMD1

3. adenylosuccinate synthase, EC 6.3.4.4
   GTP + IMP + L-aspartate -> adenylo-succinate + GDP + 2 H+ + phosphate  (cytoplasm)
   Genes: ADE12

4. adenylosuccinate lyase, EC 4.3.2.2
   adenylo-succinate <-> AMP + fumarate  (cytoplasm)
   Genes: ADE13

5. IMP dehydrogenase, EC 1.1.1.205
   H2O + IMP + NAD -> H+ + NADH + xanthosine-5-phosphate  (cytoplasm)
   Genes: IMD2 or IMD3 or IMD4
   Evidence: PMID 11003640

6. GMP synthase, EC 6.3.5.2
   ATP + H2O + L-glutamine + xanthosine-5-phosphate -> AMP + diphosphate + GMP + 2 H+ + L-glutamate  (cytoplasm)
   Genes: GUA1

7. guanylate kinase (GMP:dATP), EC 2.7.4.8
   dATP + GMP <-> dADP + GDP  (cytoplasm)
   Genes: GUK1

8. nucleoside diphosphate kinase, EC 2.7.4.6
   ATP + dADP -> ADP + dATP  (cytoplasm)
   Genes: YNK1

9. dATP deamination
   dATP + H+ + H2O -> ammonium + dITP  (cytoplasm)

10. nucleoside diphosphate kinase, EC 2.7.4.6
   ATP + dIDP <-> ADP + dITP  (cytoplasm)
   Genes: YNK1

11. Endopolyphosphatase (EC 3.6.1.10) (Deoxyadenosine triphosphate phosphohydrolase) (dATP phosphohydrolase) (EC 3.6.1.-) (Exopolyphosphatase) (EC 3.6.1.11) (Phosphate metabolism protein 5)
   dATP + H2O -> dADP + H+ + phosphate  (cytoplasm)
   Genes: PPN1
   Note: added after new annotation (PR #142)

12. dADP deamination
   dADP + H+ + H2O -> ammonium + dIDP  (cytoplasm)

13. deoxyadenylate kinase
   ATP + dAMP <-> ADP + dADP  (cytoplasm)
   Genes: FAP7

14. 5'-nucleotidase (XMP)
   H2O + xanthosine-5-phosphate -> phosphate + xanthosine  (cytoplasm)

15. inosine monophosphate cyclohydrolase, EC 2.1.2.3, 3.5.4.10
   phosphoribosyl-formamido-carboxamide <-> H2O + IMP  (cytoplasm)
   Genes: ADE16 or ADE17

16. adenylate kinase, EC 2.7.4.3
   AMP + ATP -> 2 ADP  (cytoplasm)
   Genes: FAP7 or ADK1

17. Ap4A hydrolase, EC 3.6.1.29
   H2O + P(1),P(4)-bis(5'-adenosyl) tetraphosphate <-> 2 ADP + 2 H+  (cytoplasm)
   Genes: HNT2

18. nucleoside diphosphate kinase, EC 2.7.4.6
   ATP + GDP -> ADP + GTP  (cytoplasm)
   Genes: YNK1

19. nucleoside-diphosphatase (GDP), Golgi, EC 3.6.1.42
   GDP + H2O -> GMP + H+ + phosphate  (Golgi)
   Genes: GDA1

20. phosphoribosylpyrophosphate amidotransferase, EC 2.4.2.14
   H2O + L-glutamine + PRPP -> 5-phosphoribosylamine + diphosphate + L-glutamate  (cytoplasm)
   Genes: ADE4

21. phosphoribosylglycinamidine synthetase, EC 6.3.3.1, 6.3.4.13
   5-phosphoribosylamine + ATP + L-glycine -> 5-phospho-ribosyl-glycineamide + ADP + H+ + phosphate  (cytoplasm)
   Genes: ADE57

22. glycinamide ribotide transformylase, EC 2.1.2.2
   10-formyl-THF + 5-phospho-ribosyl-glycineamide -> 5'-phosphoribosyl-N-formylglycineamide + H+ + THF  (cytoplasm)
   Genes: ADE8

23. 5'-phosphoribosylformyl glycinamidine synthetase, EC 6.3.5.3
   5'-phosphoribosyl-N-formylglycineamide + ATP + H2O + L-glutamine -> 5'-phosphoribosyl-N-formylglycineamidine + ADP + H+ + L-glutamate + phosphate  (cytoplasm)
   Genes: ADE6

24. phopshoribosylaminoimidazole synthetase, EC 6.3.3.1, 6.3.4.13
   5'-phosphoribosyl-N-formylglycineamidine + ATP -> 5'-phosphoribosyl-5-aminoimidazole + ADP + H+ + phosphate  (cytoplasm)
   Genes: ADE57
   Note: MetaNetX ID curated (PR #220) | alternative MetaNetX ID MNXR108734 (PR #220) | model.S(601,678) curated (PR #222)

25. phosphoribosylaminoimidazole-carboxylase, EC 4.1.1.21
   5'-phosphoribosyl-5-aminoimidazole + CO2 -> H+ + phosphoribosyl-carboxy-aminoimidazole  (cytoplasm)
   Genes: ADE2
   Note: alternative MetaNetX ID MNXR136160 (PR #220) | KEGG ID curated (PR #220) | alternative KEGG ID "R07404, R7405" (PR #220) | model.S(288,700) curated (PR #222) | model.S(324,700) curated (PR #222) | model.S(610,700) curated (PR #222) | model.S(1035,700) curated (PR #222)

26. phosphoribosyl amino imidazolesuccinocarbozamide synthetase, EC 6.3.2.6
   ATP + L-aspartate + phosphoribosyl-carboxy-aminoimidazole -> 5'-phosphoribosyl-4-(N-succinocarboxamide)-5-aminoimidazole + ADP + 2 H+ + phosphate  (cytoplasm)
   Genes: ADE1
   Note: model.S(601,697) curated (PR #222)

27. adenylosuccinate lyase (AICAR), EC 4.3.2.2
   5'-phosphoribosyl-4-(N-succinocarboxamide)-5-aminoimidazole -> AICAR + fumarate  (cytoplasm)
   Genes: ADE13

28. phosphoribosylaminoimidazolecarboxamide formyltransferase, EC 2.1.2.3, 3.5.4.10
   10-formyl-THF + AICAR <-> phosphoribosyl-formamido-carboxamide + THF  (cytoplasm)
   Genes: ADE16 or ADE17

29. ribonucleoside-triphosphate reductase (ATP)
   ATP + H+ + TRX1 -> dATP + H2O + TRX1 disulphide  (cytoplasm)
   Genes: TRX2
   Note: alternative MetaNetX ID MNXR137376 (PR #220) | model.S(601,741) curated (PR #222)

30. ribonucleoside-triphosphate reductase (GTP)
   GTP + H+ + TRX1 -> dGTP + H2O + TRX1 disulphide  (cytoplasm)
   Genes: TRX2
   Note: alternative MetaNetX ID MNXR137377 (PR #220) | model.S(601,743) curated (PR #222)

31. nucleoside-triphosphatase (dGTP)
   dGTP + H2O -> dGDP + H+ + phosphate  (cytoplasm)

32. deoxyguanylate kinase (dGMP:ATP), EC 2.7.4.8
   ATP + dGMP <-> ADP + dGDP  (cytoplasm)
   Genes: GUK1

33. nucleoside diphosphate kinase, EC 2.7.4.6
   ATP + dGDP -> ADP + dGTP  (cytoplasm)
   Genes: YNK1

34. nucleoside-diphosphatase (dGDP)
   dGDP + H2O -> dGMP + H+ + phosphate  (cytoplasm)

35. ribonucleotide reductase, EC 1.17.4.1
   ADP + H+ + TRX1 -> dADP + H2O + TRX1 disulphide  (cytoplasm)
   Genes: RNR1 or RNR4 or RNR3 or RNR2
   Note: alternative MetaNetX ID MNXR137337 (PR #220) | model.S(601,745) curated (PR #222)

36. ribonucleotide reductase, EC 1.17.4.1
   ADP + H+ + TRX1 -> dADP + H2O + TRX1 disulphide  (nucleus)
   Genes: RNR1 or RNR4 or RNR3 or RNR2
   Note: alternative MetaNetX ID MNXR137337 (PR #220) | model.S(607,746) curated (PR #222)

37. ribonucleotide reductase, EC 1.17.4.1
   GDP + H+ + TRX1 -> dGDP + H2O + TRX1 disulphide  (cytoplasm)
   Genes: RNR1 or RNR4 or RNR3 or RNR2
   Note: alternative MetaNetX ID MNXR137338 (PR #220) | model.S(601,749) curated (PR #222)

38. ribonucleotide reductase, EC 1.17.4.1
   GDP + H+ + TRX1 -> dGDP + H2O + TRX1 disulphide  (nucleus)
   Genes: RNR1 or RNR4 or RNR3 or RNR2
   Note: alternative MetaNetX ID MNXR137338 (PR #220) | model.S(607,750) curated (PR #222)

39. 5'-nucleotidase (AMP)
   AMP + H2O -> adenosine + phosphate  (cytoplasm)

40. adenosine kinase, EC 2.7.1.20
   adenosine + ATP -> ADP + AMP + H+  (cytoplasm)
   Genes: ADO1

41. adenosine phosphorylase, EC 2.4.2.1
   adenosine + phosphate <-> adenine + alpha-D-ribose 1-phosphate(2-)  (cytoplasm)
   Genes: PNP1
   Note: New rxns from databases curation (PR #304)

42. ATP deamination
   ATP + H+ + H2O -> ammonium + ITP  (cytoplasm)

43. ADP deamination
   ADP + H+ + H2O -> ammonium + IDP  (cytoplasm)

44. nucleoside diphosphate kinase, EC 2.7.4.6
   ATP + IDP -> ADP + ITP  (cytoplasm)
   Genes: YNK1

45. insosine kinase
   ATP + inosine -> ADP + H+ + IMP  (cytoplasm)

46. ADP-ribose pyrophosphatase (EC 3.6.1.13) (ADP-ribose diphosphatase) (ADP-ribose phosphohydrolase) (Adenosine diphosphoribose pyrophosphatase) (ADPR-PPase)
   H2O + ADP-ribose <-> AMP + 2 H+ + D-ribofuranose 5-phosphate  (cytoplasm)
   Genes: YSA1
   Note: added after new annotation (PR #142)

47. Polyphosphate phosphohydrolase, EC 3.6.1.10, 3.6.1.-, 3.6.1.11
   H2O + polyphosphate <-> H+ + 2 phosphate  (cytoplasm)
   Genes: PPX1 or PPN1
   Note: added after new annotation (PR #142)

48. alkaline phosphatase, EC 3.1.3.-
   H2O + guanosine 2'-monophosphate -> guanosine + phosphate  (cytoplasm)
   Note: added after the Biolog update (PR #149); metacyc:RXN-14512;guanosine 2'-monophosphate_P Source

49. guanosine kinase
   ATP + guanosine -> ADP + GMP + H+  (cytoplasm)

50. Guanosine 3'-phosphate phosphohydrolase, EC 3.1.3.6
   H2O + 3'-GMP -> guanosine + phosphate  (cytoplasm)
   Note: added after the Biolog update (PR #149); rhea:27862;3'-GMP_P Source

51. adenosine 3'-phosphate phosphohydrolase, EC 3.1.3.6
   H2O + 3'-AMP -> adenosine + phosphate  (cytoplasm)
   Note: added after the Biolog update (PR #149); rhea:27898;3'-AMP_P Source

52. Triphosphate phosphohydrolase, EC 3.6.1.25
   H2O + triphosphate -> diphosphate + phosphate  (cytoplasm)
   Genes: PPX1 or PPN1
   Note: added after the Biolog update (PR #149); rhea:14157;triphosphate_P Source

53. alkaline phosphatase, EC 3.1.3.-
   adenosine 2'-phosphate + H2O -> adenosine + phosphate  (cytoplasm)
   Note: added after the Biolog update (PR #149); rhea:37343;adenosine 2'-phosphate_P Source

54. bis(5'-adenosyl)-triphosphatase, EC 3.6.1.29
   H2O + P(1),P(3)-bis(5'-adenosyl) triphosphate -> ADP + AMP + 2 H+  (cytoplasm)
   Genes: HNT2
   Note: New rxns from databases curation (PR #304)

Genes: PDE1, PDE2, ADE6, ADO1, AMD1, FAP7, ADK1, ADE13, ADE12, HNT2, GUK1, ADE8, GUA1, IMD2, IMD3, IMD4, ADE16, ADE17, YNK1, GDA1, ADE57, ADE1, ADE2, ADE4, TRX2, RNR1, RNR4, RNR3, RNR2, YSA1, PPX1, PPN1, PNP1

Subsystem: Purine metabolism